# Purine metabolism - Halobacterium salinarum NRC-34001
KEGG pathway hanr00230
Organism: Halobacterium salinarum NRC-34001 (Prokaryotes > Archaea > Methanobacteriota > Halobacterium)
Projected from a reference pathway through KEGG orthologs, so not all of it need apply to this organism.
Class: Metabolism > Nucleotide metabolism

[De novo purine biosynthesis, PRPP + glutamine => IMP (module M00048, complete in this genome)]
1) 5-Phospho-alpha-D-ribose 1-diphosphate + L-Glutamine => 5-Phosphoribosylamine. 5-Phosphoribosylamine + Diphosphate + L-Glutamate <=> L-Glutamine + 5-Phospho-alpha-D-ribose 1-diphosphate + H2O (R01072, EC 2.4.2.14). Catalysed by amidophosphoribosyltransferase: purF (LJ422_06080).
2) 5-Phosphoribosylamine => 5'-Phosphoribosylglycinamide. ATP + 5-Phosphoribosylamine + Glycine <=> ADP + Orthophosphate + 5'-Phosphoribosylglycinamide (R04144, EC 6.3.4.13). Catalysed by phosphoribosylamine---glycine ligase: purD (LJ422_05330).
3) 5'-Phosphoribosylglycinamide => 5'-Phosphoribosyl-N-formylglycinamide. 10-Formyltetrahydrofolate + 5'-Phosphoribosylglycinamide <=> Tetrahydrofolate + 5'-Phosphoribosyl-N-formylglycinamide (R04325, EC 2.1.2.2). Catalysed by phosphoribosylglycinamide/phosphoribosylaminoimidazolecarboxamide formyltransferase: LJ422_01745.
4) 5'-Phosphoribosyl-N-formylglycinamide => 2-(Formamido)-N1-(5'-phosphoribosyl)acetamidine. ATP + 5'-Phosphoribosyl-N-formylglycinamide + L-Glutamine + H2O <=> ADP + Orthophosphate + 2-(Formamido)-N1-(5'-phosphoribosyl)acetamidine + L-Glutamate (R04463, EC 6.3.5.3). Catalysed by phosphoribosylformylglycinamidine synthase subunit PurS: purS (LJ422_07835); phosphoribosylformylglycinamidine synthase subunit PurQ / glutaminase: purQ (LJ422_07830); phosphoribosylformylglycinamidine synthase subunit PurL: purL (LJ422_03530).
5) 2-(Formamido)-N1-(5'-phosphoribosyl)acetamidine => Aminoimidazole ribotide. ATP + 2-(Formamido)-N1-(5'-phosphoribosyl)acetamidine <=> ADP + Orthophosphate + Aminoimidazole ribotide (R04208, EC 6.3.3.1). Catalysed by phosphoribosylformylglycinamidine cyclo-ligase: purM (LJ422_03580).
6) Aminoimidazole ribotide => 5-Carboxyamino-1-(5-phospho-D-ribosyl)imidazole. ATP + Aminoimidazole ribotide + HCO3- <=> ADP + Orthophosphate + 5-Carboxyamino-1-(5-phospho-D-ribosyl)imidazole (R07404, EC 6.3.4.18). Catalysed by 5-(carboxyamino)imidazole ribonucleotide synthase: LJ422_02650.
7) 5-Carboxyamino-1-(5-phospho-D-ribosyl)imidazole <=> 1-(5-Phospho-D-ribosyl)-5-amino-4-imidazolecarboxylate (R07405, EC 5.4.99.18). Catalysed by 5-(carboxyamino)imidazole ribonucleotide mutase: purE (LJ422_02655).
8) 1-(5-Phospho-D-ribosyl)-5-amino-4-imidazolecarboxylate <=> 1-(5'-Phosphoribosyl)-5-amino-4-(N-succinocarboxamide)-imidazole. ATP + 1-(5-Phospho-D-ribosyl)-5-amino-4-imidazolecarboxylate + L-Aspartate <=> ADP + Orthophosphate + 1-(5'-Phosphoribosyl)-5-amino-4-(N-succinocarboxamide)-imidazole (R04591, EC 6.3.2.6). Catalysed by phosphoribosylaminoimidazole-succinocarboxamide synthase: LJ422_07805.
9) 1-(5'-Phosphoribosyl)-5-amino-4-(N-succinocarboxamide)-imidazole <=> 1-(5'-Phosphoribosyl)-5-amino-4-imidazolecarboxamide. 1-(5'-Phosphoribosyl)-5-amino-4-(N-succinocarboxamide)-imidazole <=> Fumarate + 1-(5'-Phosphoribosyl)-5-amino-4-imidazolecarboxamide (R04559, EC 4.3.2.2). Catalysed by adenylosuccinate lyase: purB (LJ422_01750).
10) 1-(5'-Phosphoribosyl)-5-amino-4-imidazolecarboxamide => 1-(5'-Phosphoribosyl)-5-formamido-4-imidazolecarboxamide. 10-Formyltetrahydrofolate + 1-(5'-Phosphoribosyl)-5-amino-4-imidazolecarboxamide <=> Tetrahydrofolate + 1-(5'-Phosphoribosyl)-5-formamido-4-imidazolecarboxamide (R04560, EC 2.1.2.3). Catalysed by phosphoribosylglycinamide/phosphoribosylaminoimidazolecarboxamide formyltransferase: LJ422_01745.
11) 1-(5'-Phosphoribosyl)-5-formamido-4-imidazolecarboxamide <=> IMP. IMP + H2O <=> 1-(5'-Phosphoribosyl)-5-formamido-4-imidazolecarboxamide (R01127, EC 3.5.4.10). Catalysed by IMP cyclohydrolase: purO (LJ422_09595).

[Adenine ribonucleotide biosynthesis, IMP => ADP,ATP (module M00049, complete in this genome)]
1) IMP => N6-(1,2-Dicarboxyethyl)-AMP. GTP + IMP + L-Aspartate <=> GDP + Orthophosphate + N6-(1,2-Dicarboxyethyl)-AMP (R01135, EC 6.3.4.4). Catalysed by adenylosuccinate synthase: LJ422_04460.
2) N6-(1,2-Dicarboxyethyl)-AMP => AMP. N6-(1,2-Dicarboxyethyl)-AMP <=> Fumarate + AMP (R01083, EC 4.3.2.2). Catalysed by adenylosuccinate lyase: purB.
3) AMP <=> ADP. ATP + AMP <=> 2 ADP (R00127, EC 2.7.4.3). Catalysed by adenylate kinase: LJ422_06965; adenylate kinase: LJ422_04230.
4) ADP <=> ATP. ATP + NDP <=> ADP + Nucleoside triphosphate (R00331, EC 2.7.4.6). Catalysed by nucleoside-diphosphate kinase: ndk (LJ422_04745).

[Deoxyribonucleotide biosynthesis, ADP/GDP/CDP/UDP => dATP/dGTP/dCTP/dUTP (module M00053, complete in this genome)]
1) ADP => dADP. dADP + Thioredoxin disulfide + H2O <=> Thioredoxin + ADP (R02017, EC 1.17.4.1). Catalysed by ribonucleoside-diphosphate reductase alpha chain: LJ422_06635, LJ422_09650; ribonucleoside-diphosphate reductase beta chain: LJ422_09645.
2) dADP <=> dATP. ATP + dADP <=> ADP + dATP (R01137, EC 2.7.4.6). Catalysed by nucleoside-diphosphate kinase: ndk.
3) New starting compound: GDP => dGDP. dGDP + Thioredoxin disulfide + H2O <=> GDP + Thioredoxin (R02019, EC 1.17.4.1). Catalysed by ribonucleoside-diphosphate reductase alpha chain: LJ422_06635, LJ422_09650; ribonucleoside-diphosphate reductase beta chain: LJ422_09645.
4) dGDP <=> dGTP. ATP + dGDP <=> ADP + dGTP (R01857, EC 2.7.4.6). Catalysed by nucleoside-diphosphate kinase: ndk.
5) New starting compound: CDP => dCDP. dCDP + Thioredoxin disulfide + H2O <=> Thioredoxin + CDP (R02024, EC 1.17.4.1). Catalysed by ribonucleoside-diphosphate reductase alpha chain: LJ422_06635, LJ422_09650; ribonucleoside-diphosphate reductase beta chain: LJ422_09645.
6) dCDP => dCTP. ATP + dCDP <=> ADP + dCTP (R02326, EC 2.7.4.6). Catalysed by nucleoside-diphosphate kinase: ndk.
7) New starting compound: UDP => dUDP. dUDP + Thioredoxin disulfide + H2O <=> Thioredoxin + UDP (R02018, EC 1.17.4.1). Catalysed by ribonucleoside-diphosphate reductase alpha chain: LJ422_06635, LJ422_09650; ribonucleoside-diphosphate reductase beta chain: LJ422_09645.
8) dUDP => dUTP. ATP + dUDP <=> ADP + dUTP (R02331, EC 2.7.4.6). Catalysed by nucleoside-diphosphate kinase: ndk.

[Guanine ribonucleotide biosynthesis, IMP => GDP,GTP (module M00050, partly present)]
1) IMP => Xanthosine 5'-phosphate. IMP + NAD+ + H2O <=> Xanthosine 5'-phosphate + NADH + H+ (R01130, EC 1.1.1.205). Catalysed by IMP dehydrogenase: guaB (LJ422_04105).
2) Xanthosine 5'-phosphate => GMP. ATP + Xanthosine 5'-phosphate + Ammonia <=> AMP + Diphosphate + GMP (R01230, EC 6.3.5.2). Catalysed by GMP synthase (glutamine-hydrolysing): LJ422_01050, guaA (LJ422_07355), LJ422_10100. Alternatively: ATP + Xanthosine 5'-phosphate + L-Glutamine + H2O <=> AMP + Diphosphate + GMP + L-Glutamate (R01231, EC 6.3.5.2). Catalysed by GMP synthase (glutamine-hydrolysing): LJ422_01050, guaA, LJ422_10100.
3) GMP <=> GDP. Reaction R00332. No gene is listed for this step.
4) GDP <=> GTP. ATP + GDP <=> ADP + GTP (R00330, EC 2.7.4.6). Catalysed by nucleoside-diphosphate kinase: ndk.

[Further reactions]
- IMP => Inosine. IMP + H2O <=> Inosine + Orthophosphate (R01126, EC 3.1.3.5). Catalysed by 5'/3'-nucleotidase: surE (LJ422_05085).
- AMP => Adenosine. AMP + H2O <=> Adenosine + Orthophosphate (R00183, EC 3.1.3.5). Catalysed by 5'/3'-nucleotidase: surE.
- GMP => Guanosine. GMP + H2O <=> Guanosine + Orthophosphate (R01227, EC 3.1.3.5). Catalysed by 5'/3'-nucleotidase: surE.
- Guanosine <=> Guanine. Guanosine + Orthophosphate <=> Guanine + alpha-D-Ribose 1-phosphate (R02147, EC 2.4.2.15). Catalysed by guanosine phosphorylase: LJ422_07450.
- D-Ribose 5-phosphate => 5-Phospho-alpha-D-ribose 1-diphosphate. ATP + D-Ribose 5-phosphate <=> AMP + 5-Phospho-alpha-D-ribose 1-diphosphate (R01049, EC 2.7.6.1). Catalysed by ribose-phosphate pyrophosphokinase: LJ422_08890.
- 1-(5'-Phosphoribosyl)-5-amino-4-imidazolecarboxamide <=> 5-Amino-4-imidazolecarboxyamide. 1-(5'-Phosphoribosyl)-5-amino-4-imidazolecarboxamide + Diphosphate <=> 5-Amino-4-imidazolecarboxyamide + 5-Phospho-alpha-D-ribose 1-diphosphate (R04378, EC 2.4.2.7). Catalysed by adenine phosphoribosyltransferase: LJ422_02335.
- dAMP <=> dADP. ATP + dAMP <=> ADP + dADP (R01547, EC 2.7.4.3). Catalysed by adenylate kinase: LJ422_06965; adenylate kinase: LJ422_04230.
- dAMP <=> Deoxyadenosine. dAMP + H2O <=> Deoxyadenosine + Orthophosphate (R02088, EC 3.1.3.5). Catalysed by 5'/3'-nucleotidase: surE.
- AMP <=> Adenine. AMP + Diphosphate <=> Adenine + 5-Phospho-alpha-D-ribose 1-diphosphate (R00190, EC 2.4.2.7). Catalysed by adenine phosphoribosyltransferase: LJ422_02335.
- Xanthosine 5'-phosphate => Xanthosine. Xanthosine 5'-phosphate + H2O <=> Xanthosine + Orthophosphate (R02719, EC 3.1.3.5). Catalysed by 5'/3'-nucleotidase: surE.
- Carbamoyl phosphate => HCO3- + Ammonia. ATP + Ammonia + HCO3- <=> ADP + Carbamoyl phosphate + H2O (R00150, EC 2.7.2.2). Catalysed by carbamate kinase: arcC (LJ422_11325).
- ADP => P1,P4-Bis(5'-adenosyl)tetraphosphate. ADP + ATP <=> Orthophosphate + P1,P4-Bis(5'-adenosyl)tetraphosphate (R00126, EC 2.7.7.53). Catalysed by ATP adenylyltransferase: LJ422_07495.
- ATP => 3',5'-Cyclic AMP. ATP <=> 3',5'-Cyclic AMP + Diphosphate (R00089, EC 4.6.1.1). Catalysed by adenylate cyclase, class 2: cyaB (LJ422_05295).
- dGTP => dGMP. dGTP + H2O <=> dGMP + Diphosphate (R01855, EC 3.6.1.-). Catalysed by XTP/dITP diphosphohydrolase: rdgB (LJ422_08215).
- dGMP <=> Deoxyguanosine. dGMP + H2O <=> Deoxyguanosine + Orthophosphate (R01968, EC 3.1.3.5). Catalysed by 5'/3'-nucleotidase: surE.
- N6-Succino-2-amino-2'-deoxyadenylate => dZMP. N6-Succino-2-amino-2'-deoxyadenylate <=> dZMP + Fumarate (R12851, EC 4.3.2.2). Catalysed by adenylosuccinate lyase: purB.
- dZDP => dZTP. dZDP + ATP <=> dZTP + ADP (R12853, EC 2.7.4.6). Catalysed by nucleoside-diphosphate kinase: ndk.
- GTP => 3',5'-Cyclic GMP. GTP <=> 3',5'-Cyclic GMP + Diphosphate (R00434, EC 4.6.1.1). Catalysed by adenylate cyclase, class 2: cyaB.
- IDP <=> ITP. ATP + IDP <=> ADP + ITP (R00722, EC 2.7.4.6). Catalysed by nucleoside-diphosphate kinase: ndk.
- ITP => IMP. ITP + H2O <=> IMP + Diphosphate (R00720, EC 3.6.1.66). Catalysed by XTP/dITP diphosphohydrolase: rdgB.
- ADP-ribose => D-Ribose 5-phosphate. ADP-ribose + H2O <=> AMP + D-Ribose 5-phosphate (R01054, EC 3.6.1.13, 3.6.1.-). Catalysed by ADP-ribose diphosphatase: LJ422_07895, LJ422_10435.
- alpha-D-Ribose 1-phosphate <=> D-Ribose 5-phosphate (R01057, EC 5.4.2.2, 5.4.2.7). Catalysed by phosphomannomutase / phosphoglucomutase: glmM (LJ422_08905); phosphopentomutase: LJ422_03685.
- XTP => Xanthosine 5'-phosphate. XTP + H2O <=> Xanthosine 5'-phosphate + Diphosphate (R02720, EC 3.6.1.66). Catalysed by XTP/dITP diphosphohydrolase: rdgB.
- dIDP <=> dITP. ATP + dIDP <=> ADP + dITP (R03530, EC 2.7.4.6). Catalysed by nucleoside-diphosphate kinase: ndk.
- dITP => 2'-Deoxyinosine 5'-phosphate. dITP + H2O <=> 2'-Deoxyinosine 5'-phosphate + Diphosphate (R03531, EC 3.6.1.66). Catalysed by XTP/dITP diphosphohydrolase: rdgB.
- 3'-AMP => Adenosine. 3'-AMP + H2O <=> Adenosine + Orthophosphate (R01562, EC 3.1.3.6). Catalysed by 5'/3'-nucleotidase: surE.
- Guanosine 3'-phosphate => Guanosine. Guanosine 3'-phosphate + H2O <=> Guanosine + Orthophosphate (R02148, EC 3.1.3.6). Catalysed by 5'/3'-nucleotidase: surE.
- Adenylyl sulfate => P1,P4-Bis(5'-adenosyl)tetraphosphate. Adenylyl sulfate + ATP <=> Sulfate + P1,P4-Bis(5'-adenosyl)tetraphosphate (R01618, EC 2.7.7.53). Catalysed by ATP adenylyltransferase: LJ422_07495.

[Modules complete in this genome]
- De novo purine biosynthesis, PRPP + glutamine => IMP (M00048)
- Adenine ribonucleotide biosynthesis, IMP => ADP,ATP (M00049)
- Deoxyribonucleotide biosynthesis, ADP/GDP/CDP/UDP => dATP/dGTP/dCTP/dUTP (M00053)
- PRPP biosynthesis, ribose-5P => PRPP (M00005)
- Pentose bisphosphate pathway (nucleoside degradation), archaea, nucleoside/NMP => 3-PGA/glycerone phosphate (M00968)
